allOutput (diCenzo-GC/S_meliloti_pSymA_swapping): Pyrimidine metabolism
Organism: an organism or community that the file does not name
50 reactions and 41 genes.
The model file names no subsystems; reactions are grouped by the subsystem or pathway that their identifiers have in BiGG, VMH, KEGG or MetaCyc, so a group may be only a fragment of its pathway.

1. ATP:nucleoside-diphosphate phosphatransferase, EC 2.7.4.6
   ATP + UDP <=> ADP + UTP  (cytosol)
   Genes: Annotated_BL225C.CDS.7930

2. UTP:ammonia ligase(ADP-forming), EC 6.3.4.2
   ATP + NH3 + UTP <=> 2 H+ + Phosphate + ADP + CTP  (cytosol)
   Genes: Annotated_BL225C.CDS.8209

3. CTP aminohydrolase, EC 3.5.4.13
   H2O + H+ + CTP => NH3 + UTP  (cytosol)
   Genes: Annotated_BL225C.CDS.7291

4. UTP:ammonia ligase(ADP-forming), EC 6.3.4.2
   H2O + ATP + L-Glutamine + UTP => 2 H+ + Phosphate + ADP + L-Glutamate + CTP  (cytosol)
   Genes: Annotated_BL225C.CDS.8209

5. ATP:nucleoside-diphosphate phosphatransferase, EC 2.7.4.6
   ATP + CDP <=> ADP + CTP  (cytosol)
   Genes: Annotated_BL225C.CDS.7930

6. Cytidine-5'-monophosphate phosphohydrolase, EC 3.1.3.5, 3.1.3.91
   H2O + CMP => H+ + Phosphate + Cytidine  (cytosol)
   Genes: Annotated_BL225C.CDS.9766

7. ITP:cytidine 5'-phosphotransferase, EC 2.7.1.48
   Cytidine + ITP <=> CMP + IDP  (cytosol)
   Genes: Annotated_BL225C.CDS.10495

8. Cytidine aminohydrolase, EC 3.5.4.5
   H2O + H+ + Cytidine => NH3 + Uridine  (cytosol)
   Genes: Annotated_BL225C.CDS.10373

9. ATP:CMP phosphotransferase, EC 2.7.4.14, 2.7.4.25
   ATP + CMP <=> ADP + CDP  (cytosol)
   Genes: Annotated_BL225C.CDS.10495

10. Ribonucleotide reductase: CDP, EC 1.17.4.1
   trdrd + CDP => H2O + trdox + dCDP  (cytosol)
   Genes: Annotated_BL225C.CDS.8363

11. ATP:CMP phosphotransferase, EC 2.7.4.14, 2.7.4.25
   ATP + dCMP <=> ADP + dCDP  (cytosol)
   Genes: Annotated_BL225C.CDS.10495

12. ATP:nucleoside-diphosphate phosphatransferase, EC 2.7.4.6
   ATP + dCDP <=> ADP + dCTP  (cytosol)
   Genes: Annotated_BL225C.CDS.7930

13. dCTP aminohydrolase, EC 3.5.4.13
   H2O + H+ + dCTP <=> NH3 + dUTP  (cytosol)
   Genes: Annotated_BL225C.CDS.7291

14. dUTP nucleotidohydrolase, EC 3.6.1.19, 3.6.1.23
   H2O + dUTP => PPi + dUMP  (cytosol)
   Genes: Annotated_BL225C.CDS.3738 or Annotated_BL225C.CDS.8239

15. ATP:dTMP phosphotransferase, EC 2.7.4.4, 2.7.4.9
   ATP + dUMP <=> ADP + dUDP  (cytosol)
   Genes: Annotated_BL225C.CDS.8269

16. ATP:nucleoside-diphosphate phosphatransferase, EC 2.7.4.6
   ATP + dUDP <=> ADP + dUTP  (cytosol)
   Genes: Annotated_BL225C.CDS.7930

17. ATP:deoxyuridine 5'-phosphotransferase, EC 2.7.1.21
   ATP + Deoxyuridine <=> ADP + dUMP  (cytosol)
   Genes: Annotated_BL225C.CDS.9355

18. 5,10-Methylenetetrahydrofolate:dUMP C-methyltransferase, EC 2.1.1.45
   5-10-Methylenetetrahydrofolate + dUMP => Dihydrofolate + dTMP  (cytosol)
   Genes: Annotated_BL225C.CDS.9080

19. ATP:thymidine 5'-phosphotransferase, EC 2.7.1.21
   ATP + Thymidine <=> ADP + dTMP  (cytosol)
   Genes: Annotated_BL225C.CDS.9355

20. Thymidylate 5'-phosphohydrolase, EC 3.1.3.35, 3.1.3.5
   H2O + dTMP => H+ + Phosphate + Thymidine  (cytosol)
   Genes: Annotated_BL225C.CDS.9766

21. Thymidine:orthophosphate deoxyribosyltransferase, EC 2.4.2.2, 2.4.2.4
   H+ + Phosphate + Thymidine <=> Thymine + deoxyribose-1-phosphate  (cytosol)
   Genes: Annotated_BL225C.CDS.10375

22. 5,6-Dihydrothymine:NADP+ oxidoreductase, EC 1.3.1.2
   NADP + Dihydrothymine <=> NADPH + H+ + Thymine  (cytosol)
   Genes: Annotated_BL225C.CDS.9405

23. deoxyuridine:orthophosphate 2-deoxy-D-ribosyltransferase, EC 2.4.2.1, 2.4.2.23, 2.4.2.3
   H+ + Phosphate + Deoxyuridine <=> Uracil + deoxyribose-1-phosphate  (cytosol)
   Genes: Annotated_BL225C.CDS.7613 or Annotated_BL225C.CDS.10374

24. UMP:pyrophosphate phosphoribosyltransferase, EC 2.4.2.9
   PPi + UMP <=> PRPP + Uracil  (cytosol)
   Genes: Annotated_BL225C.CDS.10376

25. 5,6-Dihydrouracil:NADP+ oxidoreductase, EC 1.3.1.2
   NADP + Hydrouracil <=> NADPH + H+ + Uracil  (cytosol)
   Genes: Annotated_BL225C.CDS.9405

26. Uracil hydro-lyase (adding D-ribose 5-phosphate), EC 3.2.-.-, 4.2.1.70
   ribose-5-phosphate + Uracil => H2O + Pseudouridine 5'-phosphate  (cytosol)
   Genes: Annotated_BL225C.CDS.7202 or Annotated_BL225C.CDS.10482

27. Orotidine-5'-phosphate:pyrophosphate phosphoribosyltransferase, EC 2.4.2.10
   PRPP + Orotate => PPi + Orotidylic acid  (cytosol)
   Genes: Annotated_BL225C.CDS.7264

28. Orotidine-5'-phosphate carboxy-lyase, EC 4.1.1.23
   H+ + Orotidylic acid => UMP + CO2  (cytosol)
   Genes: Annotated_BL225C.CDS.10573

29. ATP:nucleoside-phosphate phosphotransferase, EC 2.7.4.14, 2.7.4.22, 2.7.4.4
   ATP + UMP <=> ADP + UDP  (cytosol)
   Genes: Annotated_BL225C.CDS.8269

30. Uridine 5'-monophosphate phosphohydrolase, EC 3.1.3.5
   H2O + UMP => H+ + Phosphate + Uridine  (cytosol)
   Genes: Annotated_BL225C.CDS.9766

31. ATP:dTMP phosphotransferase, EC 2.7.4.12, 2.7.4.13, 2.7.4.9
   ATP + dTMP <=> ADP + dTDP  (cytosol)
   Genes: Annotated_BL225C.CDS.8418

32. ATP:nucleoside-diphosphate phosphatransferase, EC 2.7.4.6
   ATP + dTDP <=> ADP + TTP  (cytosol)
   Genes: Annotated_BL225C.CDS.7930

33. 5'-nucleotidase (dUMP), EC 3.1.3.5
   H2O + dUMP => H+ + Phosphate + Deoxyuridine  (cytosol)
   Genes: Annotated_BL225C.CDS.9766 or Annotated_BL225C.CDS.8305

34. TRDR, EC 1.6.4.5, 1.8.1.9
   NADPH + H+ + trdox <=> NADP + trdrd  (cytosol)
   Genes: (Annotated_BL225C.CDS.8375 or Annotated_BL225C.CDS.10602) or (Annotated_BL225C.CDS.10658 or Annotated_BL225C.CDS.11442)

35. Ribonucleotide reductase: UDP, EC 1.17.4.1
   UDP + trdrd => H2O + dUDP + trdox  (cytosol)
   Genes: Annotated_BL225C.CDS.8363

36. Carbon-dioxide:L-glutamine amido-ligase (ADP-forming,, EC 6.3.5.5
   H2O + 2 ATP + H2CO3 + L-Glutamine => H+ + Phosphate + 2 ADP + L-Glutamate + Carbamoylphosphate  (cytosol)
   Genes: Annotated_BL225C.CDS.9280 and (Annotated_BL225C.CDS.12657 or Annotated_BL225C.CDS.8384)

37. Carbamoyl-phosphate:L-aspartate carbamoyltransferase, EC 2.1.3.2
   L-Aspartate + Carbamoylphosphate => 2 H+ + Phosphate + N-Carbamoyl-L-aspartate  (cytosol)
   Genes: Annotated_BL225C.CDS.8070

38. (S)-Dihydroorotate amidohydrolase, EC 3.5.2.3
   H2O + S-Dihydroorotate <=> H+ + N-Carbamoyl-L-aspartate  (cytosol)
   Genes: Annotated_BL225C.CDS.8069 or Annotated_BL225C.CDS.7263

39. P1,P4-Bis(5'-nucleosyl)-tetraphosphate nucleotidohydrolase, EC 3.6.1.17
   H2O + UppppU => UMP + UTP  (cytosol)
   Genes: Annotated_BL225C.CDS.8262

40. Cytosine aminohydrolase, EC 3.5.4.1
   H2O + H+ + Cytosine => NH3 + Uracil  (cytosol)
   Genes: Annotated_BL225C.CDS.9556 or Annotated_BL225C.CDS.13246 or Annotated_BL225C.CDS.10909

41. 5-Methylcytosine aminohydrolase, EC 3.5.4.1
   H2O + H+ + 5-Methylcytosine => NH3 + Thymine  (cytosol)
   Genes: Annotated_BL225C.CDS.9556 or Annotated_BL225C.CDS.13246 or Annotated_BL225C.CDS.10909

42. 2'-Deoxycytidine 5'-monophosphate phosphohydrolase, EC 3.1.3.-, 3.1.3.5
   H2O + dCMP => H+ + Phosphate + Deoxycytidine  (cytosol)
   Genes: Annotated_BL225C.CDS.9766

43. Deoxycytidine aminohydrolase, EC 3.5.4.14, 3.5.4.5
   H2O + H+ + Deoxycytidine => NH3 + Deoxyuridine  (cytosol)
   Genes: Annotated_BL225C.CDS.10373

44. (S)-Dihydroorotate:oxygen oxidoreductase, EC 1.3.3.1, 1.3.98.1
   O2 + S-Dihydroorotate => H2O2 + Orotate  (cytosol)
   Genes: Annotated_BL225C.CDS.7316

45. 5,6-Dihydrouracil amidohydrolase, EC 3.5.2.2
   H2O + Hydrouracil => H+ + 3-Ureidopropanoate  (cytosol)
   Genes: Annotated_BL225C.CDS.9411

46. N-Carbamoyl-beta-alanine amidohydrolase, EC 3.5.1.6
   H2O + 2 H+ + 3-Ureidopropanoate => CO2 + NH3 + beta-Alanine  (cytosol)
   Genes: Annotated_BL225C.CDS.9410

47. 5,6-Dihydrothymine amidohydrolase, EC 3.5.2.2
   H2O + Dihydrothymine => H+ + 3-Ureidoisobutyrate  (cytosol)
   Genes: Annotated_BL225C.CDS.9411

48. 3-Ureidoisobutyrate amidohydrolase, EC 3.5.1.6
   H2O + 2 H+ + 3-Ureidoisobutyrate => CO2 + NH3 + 3-Aminoisobutanoate  (cytosol)
   Genes: Annotated_BL225C.CDS.9410

49. 2',3'-Cyclic UMP 3'-nucleotidohydrolase, EC 3.1.4.16
   H2O + 2',3'-Cyclic UMP => 3'-UMP  (cytosol)
   Genes: Annotated_BL225C.CDS.8509

50. 2',3'-Cyclic CMP 3'-nucleotidohydrolase, EC 3.1.4.16
   H2O + 2',3'-Cyclic CMP => 3'-CMP  (cytosol)
   Genes: Annotated_BL225C.CDS.8509

Genes: Annotated_BL225C.CDS.8269, Annotated_BL225C.CDS.8363, Annotated_BL225C.CDS.7930, Annotated_BL225C.CDS.9766, Annotated_BL225C.CDS.10495, Annotated_BL225C.CDS.7291, Annotated_BL225C.CDS.8209, Annotated_BL225C.CDS.9280, Annotated_BL225C.CDS.12657, Annotated_BL225C.CDS.8384, Annotated_BL225C.CDS.9410, Annotated_BL225C.CDS.10573, Annotated_BL225C.CDS.10376, Annotated_BL225C.CDS.8262, Annotated_BL225C.CDS.9556, Annotated_BL225C.CDS.13246, Annotated_BL225C.CDS.10909, Annotated_BL225C.CDS.9405, Annotated_BL225C.CDS.7202, Annotated_BL225C.CDS.10482, Annotated_BL225C.CDS.8070, Annotated_BL225C.CDS.9355, Annotated_BL225C.CDS.10375, Annotated_BL225C.CDS.7316, Annotated_BL225C.CDS.7264, Annotated_BL225C.CDS.10373, Annotated_BL225C.CDS.8069, Annotated_BL225C.CDS.7263, Annotated_BL225C.CDS.8418, Annotated_BL225C.CDS.3738, Annotated_BL225C.CDS.8239, Annotated_BL225C.CDS.9080, Annotated_BL225C.CDS.8305, Annotated_BL225C.CDS.9411, Annotated_BL225C.CDS.7613, Annotated_BL225C.CDS.10374, Annotated_BL225C.CDS.8509, Annotated_BL225C.CDS.8375, Annotated_BL225C.CDS.10602, Annotated_BL225C.CDS.10658, Annotated_BL225C.CDS.11442